Fatty acid biosynthesis in Peptostreptococcus stomatis (metagenomic species pangenome msp_1327)
Subsystem of Gut microbiome atlas model msp_1327, a genome-scale metabolic model of Peptostreptococcus stomatis (metagenomic species pangenome msp_1327). It holds 33 reactions.
The model file names no subsystems; reactions are grouped by the subsystem or pathway that their identifiers have in BiGG, VMH, KEGG or MetaCyc, so a group may be only a fragment of its pathway.

1. Acetyl-CoA:carbon-dioxide ligase (ADP-forming) (rxn00533), EC 6.4.1.2
   ATP + Acetyl-CoA + H2CO3 <-> ADP + Phosphate + H+ + Malonyl-CoA  (cytosol)

2. malonyl-ACP:[acyl-carrier-protein] transferase (rxn05465), EC 2.3.1.0, 2.3.1.39, 2.3.1.85, 2.3.1.86
   Malonyl-CoA + ACP <-> CoA + Malonyl-acyl-carrierprotein-  (cytosol)

3. Octanoyl-[acyl-carrier protein]:malonyl-[acyl-carrier-protein] (rxn05343), EC 2.3.1.41, 2.3.1.85, 2.3.1.86, 2.3.1.179, 2.3.1.180
   H+ + Octanoyl-ACP + Malonyl-acyl-carrierprotein- -> CO2 + 3-oxodecanoyl-acp + ACP  (cytosol)

4. (3R)-3-Hydroxydecanoyl-[acyl-carrier-protein]:NADP+ oxidoreductase (rxn05338), EC 1.1.1.100, 2.3.1.85, 2.3.1.86
   NADPH + H+ + 3-oxodecanoyl-acp -> NADP + (R)-3-Hydroxydecanoyl-[acyl-carrier protein]  (cytosol)

5. (3R)-3-Hydroxybutanoyl-[acyl-carrier-protein] hydro-lyase (rxn05333), EC 2.3.1.85, 2.3.1.86, 4.2.1.58, 4.2.1.60, 4.2.1.61
   (R)-3-Hydroxydecanoyl-[acyl-carrier protein] <-> H2O + (2E)-Decenoyl-[acp]  (cytosol)

6. Decanoyl-[acyl-carrier protein]:malonyl-CoA (rxn05327), EC 1.3.1.9, 2.3.1.86
   NADH + H+ + (2E)-Decenoyl-[acp] -> NAD + Decanoyl-ACP  (cytosol)

7. Decanoyl-[acyl-carrier protein]:malonyl-[acyl-carrier-protein] (rxn05348), EC 2.3.1.41, 2.3.1.85, 2.3.1.86, 2.3.1.179, 2.3.1.180
   H+ + Decanoyl-ACP + Malonyl-acyl-carrierprotein- -> CO2 + 3-oxododecanoyl-acp + ACP  (cytosol)

8. (3R)-3-Hydroxydodecanoyl-[acyl-carrier-protein]:NADP+ oxidoreductase (rxn05340), EC 1.1.1.100, 2.3.1.85, 2.3.1.86
   NADPH + H+ + 3-oxododecanoyl-acp -> NADP + D-3-Hydroxydodecanoyl-[acp]  (cytosol)

9. (3R)-3-Hydroxybutanoyl-[acyl-carrier-protein] hydro-lyase (rxn05331), EC 2.3.1.85, 2.3.1.86, 4.2.1.58, 4.2.1.60, 4.2.1.61
   D-3-Hydroxydodecanoyl-[acp] <-> H2O + (2E)-Dodecenoyl-[acp]  (cytosol)

10. Dodecanoyl-[acyl-carrier protein]:malonyl-CoA (rxn05324), EC 1.3.1.9, 2.3.1.86
   NADH + H+ + (2E)-Dodecenoyl-[acp] -> NAD + Dodecanoyl-ACP  (cytosol)

11. dodecanoyl-[acyl-carrier-protein]:malonyl-[acyl-carrier-protein] (rxn05345), EC 2.3.1.41, 2.3.1.85, 2.3.1.86, 2.3.1.179, 2.3.1.180
   H+ + Dodecanoyl-ACP + Malonyl-acyl-carrierprotein- -> CO2 + 3-oxotetradecanoyl-acp + ACP  (cytosol)

12. (3R)-3-Hydroxytetradecanoyl-[acyl-carrier-protein]:NADP+ (rxn05342), EC 1.1.1.100, 2.3.1.85, 2.3.1.86
   NADPH + H+ + 3-oxotetradecanoyl-acp -> NADP + HMA  (cytosol)

13. (3R)-3-Hydroxypalmitoyl-[acyl-carrier-protein] hydro-lyase (rxn05335), EC 2.3.1.85, 2.3.1.86, 4.2.1.61
   HMA <-> H2O + (2E)-Tetradecenoyl-[acp]  (cytosol)

14. Tetradecanoyl-[acyl-carrier protein]:malonyl-CoA (rxn05323), EC 1.3.1.9, 2.3.1.86
   NADH + H+ + (2E)-Tetradecenoyl-[acp] -> NAD + Myristoyl-ACP  (cytosol)

15. Tetradecanoyl-[acyl-carrier protein]:malonyl-[acyl-carrier-protein] (rxn05344), EC 2.3.1.41, 2.3.1.85, 2.3.1.86, 2.3.1.179, 2.3.1.180
   H+ + Myristoyl-ACP + Malonyl-acyl-carrierprotein- -> CO2 + 3-oxohexadecanoyl-acp + ACP  (cytosol)

16. (3R)-3-Hydroxypalmitoyl-[acyl-carrier-protein]:NADP+ oxidoreductase (rxn05336), EC 1.1.1.100, 2.3.1.85, 2.3.1.86
   NADPH + H+ + 3-oxohexadecanoyl-acp -> NADP + R-3-hydroxypalmitoyl-acyl-carrierprotein-  (cytosol)

17. (3R)-3-Hydroxypalmitoyl-[acyl-carrier-protein] hydro-lyase (rxn05332), EC 2.3.1.85, 2.3.1.86, 4.2.1.61
   R-3-hydroxypalmitoyl-acyl-carrierprotein- <-> H2O + (2E)-Hexadecenoyl-[acp]  (cytosol)

18. Hexadecanoyl-[acyl-carrier protein]:malonyl-CoA (rxn05328), EC 1.3.1.9, 2.3.1.86
   NADH + H+ + (2E)-Hexadecenoyl-[acp] -> NAD + hexadecanoyl-acp  (cytosol)

19. butyryl-[acyl-carrier protein]:malonyl-[acyl-carrier-protein] (rxn05346), EC 2.3.1.41, 2.3.1.85, 2.3.1.86, 2.3.1.179, 2.3.1.180
   H+ + Butyryl-ACP + Malonyl-acyl-carrierprotein- -> CO2 + 3-Oxohexanoyl-[acp] + ACP  (cytosol)

20. (3R)-3-Hydroxyhexanoyl-[acyl-carrier-protein]:NADP+ oxidoreductase (rxn05337), EC 1.1.1.100, 2.3.1.85, 2.3.1.86
   NADPH + H+ + 3-Oxohexanoyl-[acp] -> NADP + D-3-Hydroxyhexanoyl-[acp]  (cytosol)

21. (3R)-3-Hydroxybutanoyl-[acyl-carrier-protein] hydro-lyase (rxn05330), EC 2.3.1.85, 2.3.1.86, 4.2.1.58
   D-3-Hydroxyhexanoyl-[acp] <-> H2O + (2E)-Hexenoyl-[acp]  (cytosol)

22. Hexanoyl-[acyl-carrier protein]:malonyl-CoA (rxn05326), EC 1.3.1.9, 2.3.1.86
   NADH + H+ + (2E)-Hexenoyl-[acp] -> NAD + Hexanoyl-ACP  (cytosol)

23. hexanoyl-[acyl-carrier protein]:malonyl-[acyl-carrier-protein] (rxn05350), EC 2.3.1.41, 2.3.1.85, 2.3.1.86, 2.3.1.179, 2.3.1.180
   H+ + Hexanoyl-ACP + Malonyl-acyl-carrierprotein- -> CO2 + 3-oxooctanoyl-acp + ACP  (cytosol)

24. (3R)-3-Hydroxyoctanoyl-[acyl-carrier-protein]:NADP+ oxidoreductase (rxn05341), EC 1.1.1.100, 2.3.1.85, 2.3.1.86
   NADPH + H+ + 3-oxooctanoyl-acp -> NADP + (R)-3-Hydroxyoctanoyl-[acyl-carrier protein]  (cytosol)

25. (3R)-3-Hydroxybutanoyl-[acyl-carrier-protein] hydro-lyase (rxn05334), EC 2.3.1.85, 2.3.1.86, 4.2.1.58, 4.2.1.59, 4.2.1.61
   (R)-3-Hydroxyoctanoyl-[acyl-carrier protein] <-> H2O + (2E)-Octenoyl-[acp]  (cytosol)

26. Octanoyl-[acyl-carrier protein]:malonyl-CoA (rxn05325), EC 1.3.1.9, 2.3.1.86
   NADH + H+ + (2E)-Octenoyl-[acp] -> NAD + Octanoyl-ACP  (cytosol)

27. Acyl-[acyl-carrier-protein]:malonyl-[acyl-carrier-protein] (rxn05347), EC 2.3.1.41, 2.3.1.85, 2.3.1.86, 2.3.1.179, 2.3.1.180
   H+ + Malonyl-acyl-carrierprotein- + Acetyl-ACP -> CO2 + Acetoacetyl-ACP + ACP  (cytosol)

28. (3R)-3-Hydroxybutanoyl-[acyl-carrier protein]:NADP+ oxidoreductase (rxn05339), EC 1.1.1.100, 2.3.1.85, 2.3.1.86
   NADP + (R)-3-Hydroxybutanoyl-[acyl-carrier protein] <-> NADPH + H+ + Acetoacetyl-ACP  (cytosol)

29. (3R)-3-Hydroxybutanoyl-[acyl-carrier-protein] hydro-lyase (rxn05329), EC 4.2.1.58
   (R)-3-Hydroxybutanoyl-[acyl-carrier protein] <-> H2O + But-2-enoyl-[acyl-carrier protein]  (cytosol)

30. Butyryl-[acyl-carrier protein]:malonyl-CoA (rxn05322), EC 1.3.1.9, 2.3.1.86
   NADH + H+ + But-2-enoyl-[acyl-carrier protein] -> NAD + Butyryl-ACP  (cytosol)

31. 3oxoacyl-acp reductase (c18:0) (rxn07577), EC 1.1.1.100
   NADPH + H+ + 3-Oxostearoyl-[acp] -> NADP + 3-Hydroxystearoyl-[acp]  (cytosol)

32. 3hydroxyacyl-acp dehydratase (c18:0) (rxn07578), EC 4.2.1.-
   H2O + (2E)-Octadecenoyl-[acp] -> 3-Hydroxystearoyl-[acp]  (cytosol)

33. rxn07579, EC 1.3.1.-
   NADH + H+ + (2E)-Octadecenoyl-[acp] -> NAD + Stearoyl-[acyl-carrier protein]  (cytosol)